Citric acid cycle in Helicobacter pylori NQ4110
Subsystem of AGORA2 Helicobacter pylori NQ4110, a genome-scale metabolic model of Helicobacter pylori NQ4110, version 2.01. It holds 15 reactions and 16 genes.
Reactions are grouped by the subsystem they have in other AGORA2 strains.

- Citrate ⇌ cis-Aconitate + Water in the cytoplasm. aconitase (half-reaction A, Citrate hydro-lyase) (EC 4.2.1.3), encoded by AYS32_RS04415.
- cis-Aconitate + Water ⇌ Isocitrate in the cytoplasm. aconitase (half-reaction B, Isocitrate hydro-lyase) (EC 4.2.1.3), encoded by AYS32_RS04415.
- Isocitrate + Nicotinamide adenine dinucleotide phosphate → 2-Oxoglutarate + Carbon dioxide + Nicotinamide adenine dinucleotide phosphate - reduced in the cytoplasm. Isocitrate Dehydrogenase (NADP) (EC 1.1.1.42), encoded by 992031.3.208_7.peg.
- Carbon dioxide + Reduced ferredoxin + Succinyl-CoA ⇌ 2-Oxoglutarate + Coenzyme A + Oxidized ferredoxin + proton in the cytoplasm. 2-oxoglutarate synthase (rev) (EC 1.2.7.3), encoded by 992031.3.731_14.peg or 992031.3.732_15.peg or 992031.3.733_17.peg.
- Citrate + Coenzyme A + proton ⇌ Acetyl-CoA + Water + Oxaloacetate in the cytoplasm. Oxaloacetate synthase, reversible (EC 2.3.3.1, 2.3.3.3, 4.1.3.7), encoded by 992031.3.207.peg.
- Flavin adenine dinucleotide oxidized + L-malate ⇌ Flavin adenine dinucleotide reduced + Oxaloacetate in the cytoplasm. (S)-Malate:FAD oxidoreductase (EC 1.1.5.4), encoded by WP_000061446.1 or AYS32_RS01265.
- ITP(3-) + Oxaloacetate → Carbon dioxide + IDP(3-) + Phosphoenolpyruvate in the cytoplasm. ITP oxaloacetate carboxy lyase adding ITP phosphoenolpyruvate forming, irreversible, encoded by AYS32_RS04730.
- Flavin adenine dinucleotide reduced + Ubiquinone-8 ⇌ Flavin adenine dinucleotide oxidized + Ubiquinol-8 in the cytoplasm. succinate dehyrdogenase (EC 1.3.99.1), encoded by AYS32_RS01835 and AYS32_RS01830.
- Fumarate + Menaquinol 8 → Menaquinone 8 + Succinate in the cytoplasm. fumarate reductase (EC 1.3.99.1), encoded by 992031.3.386_22.peg or 992031.3.387_25.peg.
- L-malate + Menaquinone 8 → Menaquinol 8 + Oxaloacetate in the cytoplasm. Malate dehydrogenase (menaquinone 8 as acceptor) (EC 1.1.5.4), encoded by 992031.3.265_40.peg.
- Flavin adenine dinucleotide oxidized + Succinate ⇌ Flavin adenine dinucleotide reduced + Fumarate in the cytoplasm. succinate dehydrogenase (EC 1.3.5.2), encoded by (AYS32_RS01835 and AYS32_RS01830 and unknown gene) or WP_000706019.1.
- 2-Demethylmenaquinol 8 + Fumarate → 2-Demethylmenaquinone 8 + Succinate in the cytoplasm. fumarate reductase (EC 1.3.99.1), encoded by 992031.3.386_22.peg or 992031.3.387_25.peg.
- Fumarate + Ubiquinol-8 → Ubiquinone-8 + Succinate in the cytoplasm. fumarate reductase (EC 1.3.99.1), no gene assigned.
- Fumarate + Water ⇌ L-malate in the cytoplasm. Fumarase (EC 4.2.1.2), encoded by 992031.3.1397_36.peg.
- L-malate + Ubiquinone-8 → Oxaloacetate + Ubiquinol-8 in the cytoplasm. Malate dehydrogenase (ubiquinone 8 as acceptor) (EC 1.1.5.4), encoded by 992031.3.265_40.peg.